Cardiolipin Biosynthesis CL(18:2(9Z,12Z)/18:2(9Z,12Z)/18:2(9Z,11Z)/18:2(9Z,11Z)) (SMP0657580)

Organism: Rattus norvegicus
Category: Metabolite Pathway / Metabolic
Propagated by homology from SMP0217679

Summary
Cardiolipin (CL) is an important component of the inner mitochondrial membrane where it constitutes about 20% of the total lipid composition. It is essential for the optimal function of numerous enzymes that are involved in mitochondrial energy metabolism (Wikipedia). Cardiolipin biosynthesis occurs mainly in the mitochondria, but there also exists an alternative synthesis route for CDP-diacylglycerol that takes place in the endoplasmic reticulum. This second route may supplement this pathway. All membrane-localized enzymes are coloured dark green in the image. First, dihydroxyacetone phosphate (or glycerone phosphate) from glycolysis is used by the cytosolic enzyme glycerol-3-phosphate dehydrogenase [NAD(+)] to synthesize sn-glycerol 3-phosphate. Second, the mitochondrial outer membrane enzyme glycerol-3-phosphate acyltransferase esterifies an acyl-group to the sn-1 position of sn-glycerol 3-phosphate to form 1-acyl-sn-glycerol 3-phosphate (lysophosphatidic acid or LPA). Third, the enzyme 1-acyl-sn-glycerol-3-phosphate acyltransferase converts LPA into phosphatidic acid (PA or 1,2-diacyl-sn-glycerol 3-phosphate) by esterifying an acyl-group to the sn-2 position of the glycerol backbone. PA is then transferred to the inner mitochondrial membrane to continue cardiolipin synthesis. Fourth, magnesium-dependent phosphatidate cytidylyltransferase catalyzes the conversion of PA into CDP-diacylglycerol. Fifth, CDP-diacylglycerol--glycerol-3-phosphate 3-phosphatidyltransferase synthesizes phosphatidylglycerophosphate (PGP). Sixth, phosphatidylglycerophosphatase and protein-tyrosine phosphatase dephosphorylates PGP to form phosphatidylglycerol (PG). Last, cardiolipin synthase catalyzes the synthesis of cardiolipin by transferring a phosphatidyl group from a second CDP-diacylglycerol to PG. It requires a divalent metal cation cofactor.

References
PMID 15057822, PMID 22673903, PMID 15489334, PMID 15632090